Chlorocyclohexane and chlorobenzene degradation - Streptomyces sp. Go-475
KEGG pathway stpg00361
Organism: Streptomyces sp. Go-475 (Prokaryotes > Bacteria > Actinomycetota > Streptomyces)
Projected from a reference pathway through KEGG orthologs, so not all of it need apply to this organism.
Only part of this genome's gene assignments is listed here.
Class: Metabolism > Xenobiotics biodegradation and metabolism

## Reactions
- Benzene-1,2,4-triol => 2-Maleylacetate. Benzene-1,2,4-triol + Oxygen <=> 2-Maleylacetate (R03891, EC 1.13.11.37). Catalysed by hydroxyquinol 1,2-dioxygenase: npcC (C1703_33495).
